Pathway: Metabolic pathways - Brucella pseudintermedia (part 1 of 8)
KEGG pathway bpsn01100
Organism: Brucella pseudintermedia (Prokaryotes > Bacteria > Alphaproteobacteria > Brucella)
The steps and any description are KEGG's general ones. This genome's genes are matched to them by orthology.
Class: Pathway map

## Fatty acid biosynthesis, elongation (module M00083, complete in this genome)
Step 1: Acetyl-[acyl-carrier protein] + Malonyl-[acyl-carrier protein] <=> Acetoacetyl-[acp]. Acetyl-[acyl-carrier protein] + Malonyl-[acyl-carrier protein] <=> Acetoacetyl-[acp] + CO2 + Acyl-carrier protein (R04355, EC 2.3.1.179, 2.3.1.41). Catalysed by 3-oxoacyl-[acyl-carrier-protein] synthase I: fabB (NIK97_09250); 3-oxoacyl-[acyl-carrier-protein] synthase II: NIK97_01990, NIK97_01995, fabF (NIK97_11785).
Step 2: Acetoacetyl-[acp] <=> (3R)-3-Hydroxybutanoyl-[acyl-carrier protein]. (3R)-3-Hydroxybutanoyl-[acyl-carrier protein] + NADP+ <=> Acetoacetyl-[acp] + NADPH + H+ (R04533, EC 1.1.1.100). Catalysed by 3-oxoacyl-[acyl-carrier protein] reductase: NIK97_02495, NIK97_03180, NIK97_06620, NIK97_08605, fabG (NIK97_11775), NIK97_19310.
Step 3: (3R)-3-Hydroxybutanoyl-[acyl-carrier protein] <=> But-2-enoyl-[acyl-carrier protein]. (3R)-3-Hydroxybutanoyl-[acyl-carrier protein] <=> But-2-enoyl-[acyl-carrier protein] + H2O (R04428, EC 4.2.1.59). Catalysed by 3-hydroxyacyl-[acyl-carrier protein] dehydratase / trans-2-decenoyl-[acyl-carrier protein] isomerase: fabA (NIK97_09255); 3-hydroxyacyl-[acyl-carrier-protein] dehydratase: fabZ (NIK97_03505).
Step 4: But-2-enoyl-[acyl-carrier protein] <=> Butyryl-[acp]. Butyryl-[acp] + NAD+ <=> But-2-enoyl-[acyl-carrier protein] + NADH + H+ (R04429, EC 1.3.1.9). Catalysed by enoyl-[acyl-carrier protein] reductase I: fabI (NIK97_09245), fabI (NIK97_11605). Alternatively: Butyryl-[acp] + NADP+ <=> But-2-enoyl-[acyl-carrier protein] + NADPH + H+ (R04430, EC 1.3.1.10). Catalysed by enoyl-[acyl-carrier protein] reductase I: fabI.
Step 5: Butyryl-[acp] + Malonyl-[acyl-carrier protein] <=> 3-Oxohexanoyl-[acp]. Butyryl-[acp] + Malonyl-[acyl-carrier protein] <=> 3-Oxohexanoyl-[acp] + CO2 + Acyl-carrier protein (R04952, EC 2.3.1.179, 2.3.1.41). Catalysed by 3-oxoacyl-[acyl-carrier-protein] synthase I: fabB; 3-oxoacyl-[acyl-carrier-protein] synthase II: NIK97_01990, NIK97_01995, fabF.
Step 6: 3-Oxohexanoyl-[acp] <=> (3R)-3-Hydroxyhexanoyl-[acyl-carrier protein]. (3R)-3-Hydroxyhexanoyl-[acyl-carrier protein] + NADP+ <=> 3-Oxohexanoyl-[acp] + NADPH + H+ (R04953, EC 1.1.1.100). Catalysed by 3-oxoacyl-[acyl-carrier protein] reductase: NIK97_02495, NIK97_03180, NIK97_06620, NIK97_08605, fabG, NIK97_19310.
Step 7: (3R)-3-Hydroxyhexanoyl-[acyl-carrier protein] <=> trans-Hex-2-enoyl-[acp]. (3R)-3-Hydroxyhexanoyl-[acyl-carrier protein] <=> trans-Hex-2-enoyl-[acp] + H2O (R04954, EC 4.2.1.59). Catalysed by 3-hydroxyacyl-[acyl-carrier protein] dehydratase / trans-2-decenoyl-[acyl-carrier protein] isomerase: fabA; 3-hydroxyacyl-[acyl-carrier-protein] dehydratase: fabZ.
Step 8: trans-Hex-2-enoyl-[acp] <=> Hexanoyl-[acp]. Hexanoyl-[acp] + NAD+ <=> trans-Hex-2-enoyl-[acp] + NADH + H+ (R04955, EC 1.3.1.9). Catalysed by enoyl-[acyl-carrier protein] reductase I: fabI. Alternatively: Hexanoyl-[acp] + NADP+ <=> trans-Hex-2-enoyl-[acp] + NADPH + H+ (R04956, EC 1.3.1.10). Catalysed by enoyl-[acyl-carrier protein] reductase I: fabI.
Step 9: Hexanoyl-[acp] + Malonyl-[acyl-carrier protein] <=> 3-Oxooctanoyl-[acp]. Hexanoyl-[acp] + Malonyl-[acyl-carrier protein] <=> 3-Oxooctanoyl-[acp] + CO2 + Acyl-carrier protein (R04957, EC 2.3.1.179, 2.3.1.41). Catalysed by 3-oxoacyl-[acyl-carrier-protein] synthase I: fabB; 3-oxoacyl-[acyl-carrier-protein] synthase II: NIK97_01990, NIK97_01995, fabF.
Step 10: 3-Oxooctanoyl-[acp] <=> (3R)-3-Hydroxyoctanoyl-[acyl-carrier protein]. (3R)-3-Hydroxyoctanoyl-[acyl-carrier protein] + NADP+ <=> 3-Oxooctanoyl-[acp] + NADPH + H+ (R04536, EC 1.1.1.100). Catalysed by 3-oxoacyl-[acyl-carrier protein] reductase: NIK97_02495, NIK97_03180, NIK97_06620, NIK97_08605, fabG, NIK97_19310.
Step 11: (3R)-3-Hydroxyoctanoyl-[acyl-carrier protein] <=> trans-Oct-2-enoyl-[acp]. (3R)-3-Hydroxyoctanoyl-[acyl-carrier protein] <=> trans-Oct-2-enoyl-[acp] + H2O (R04537, EC 4.2.1.59). Catalysed by 3-hydroxyacyl-[acyl-carrier protein] dehydratase / trans-2-decenoyl-[acyl-carrier protein] isomerase: fabA; 3-hydroxyacyl-[acyl-carrier-protein] dehydratase: fabZ.
Step 12: trans-Oct-2-enoyl-[acp] <=> Octanoyl-[acp]. Octanoyl-[acp] + NAD+ <=> trans-Oct-2-enoyl-[acp] + NADH + H+ (R04958, EC 1.3.1.9). Catalysed by enoyl-[acyl-carrier protein] reductase I: fabI. Alternatively: Octanoyl-[acp] + NADP+ <=> trans-Oct-2-enoyl-[acp] + NADPH + H+ (R04959, EC 1.3.1.10). Catalysed by enoyl-[acyl-carrier protein] reductase I: fabI.
Step 13: Octanoyl-[acp] + Malonyl-[acyl-carrier protein] <=> 3-Oxodecanoyl-[acp]. Octanoyl-[acp] + Malonyl-[acyl-carrier protein] <=> 3-Oxodecanoyl-[acp] + CO2 + Acyl-carrier protein (R04960, EC 2.3.1.179, 2.3.1.41). Catalysed by 3-oxoacyl-[acyl-carrier-protein] synthase I: fabB; 3-oxoacyl-[acyl-carrier-protein] synthase II: NIK97_01990, NIK97_01995, fabF.
Step 14: 3-Oxodecanoyl-[acp] <=> (3R)-3-Hydroxydecanoyl-[acyl-carrier protein]. (3R)-3-Hydroxydecanoyl-[acyl-carrier protein] + NADP+ <=> 3-Oxodecanoyl-[acp] + NADPH (R04534, EC 1.1.1.100). Catalysed by 3-oxoacyl-[acyl-carrier protein] reductase: NIK97_02495, NIK97_03180, NIK97_06620, NIK97_08605, fabG, NIK97_19310.
Step 15: (3R)-3-Hydroxydecanoyl-[acyl-carrier protein] <=> trans-Dec-2-enoyl-[acp]. (3R)-3-Hydroxydecanoyl-[acyl-carrier protein] <=> trans-Dec-2-enoyl-[acp] + H2O (R04535, EC 4.2.1.59). Catalysed by 3-hydroxyacyl-[acyl-carrier protein] dehydratase / trans-2-decenoyl-[acyl-carrier protein] isomerase: fabA; 3-hydroxyacyl-[acyl-carrier-protein] dehydratase: fabZ.
Step 16: trans-Dec-2-enoyl-[acp] <=> Decanoyl-[acp]. Decanoyl-[acp] + NAD+ <=> trans-Dec-2-enoyl-[acp] + NADH + H+ (R04961, EC 1.3.1.9). Catalysed by enoyl-[acyl-carrier protein] reductase I: fabI. Alternatively: Decanoyl-[acp] + NADP+ <=> trans-Dec-2-enoyl-[acp] + NADPH + H+ (R04962, EC 1.3.1.10). Catalysed by enoyl-[acyl-carrier protein] reductase I: fabI.
Step 17: Decanoyl-[acp] + Malonyl-[acyl-carrier protein] <=> 3-Oxododecanoyl-[acp]. Decanoyl-[acp] + Malonyl-[acyl-carrier protein] <=> 3-Oxododecanoyl-[acp] + CO2 + Acyl-carrier protein (R04963, EC 2.3.1.179, 2.3.1.41). Catalysed by 3-oxoacyl-[acyl-carrier-protein] synthase I: fabB; 3-oxoacyl-[acyl-carrier-protein] synthase II: NIK97_01990, NIK97_01995, fabF.
Step 18: 3-Oxododecanoyl-[acp] <=> (3R)-3-Hydroxydodecanoyl-[acyl-carrier protein]. (3R)-3-Hydroxydodecanoyl-[acyl-carrier protein] + NADP+ <=> 3-Oxododecanoyl-[acp] + NADPH + H+ (R04964, EC 1.1.1.100). Catalysed by 3-oxoacyl-[acyl-carrier protein] reductase: NIK97_02495, NIK97_03180, NIK97_06620, NIK97_08605, fabG, NIK97_19310.
Step 19: (3R)-3-Hydroxydodecanoyl-[acyl-carrier protein] <=> trans-Dodec-2-enoyl-[acp]. (3R)-3-Hydroxydodecanoyl-[acyl-carrier protein] <=> trans-Dodec-2-enoyl-[acp] + H2O (R04965, EC 4.2.1.59). Catalysed by 3-hydroxyacyl-[acyl-carrier protein] dehydratase / trans-2-decenoyl-[acyl-carrier protein] isomerase: fabA; 3-hydroxyacyl-[acyl-carrier-protein] dehydratase: fabZ.
Step 20: trans-Dodec-2-enoyl-[acp] <=> Dodecanoyl-[acyl-carrier protein]. Dodecanoyl-[acyl-carrier protein] + NAD+ <=> trans-Dodec-2-enoyl-[acp] + NADH + H+ (R04724, EC 1.3.1.9). Catalysed by enoyl-[acyl-carrier protein] reductase I: fabI. Alternatively: Dodecanoyl-[acyl-carrier protein] + NADP+ <=> trans-Dodec-2-enoyl-[acp] + NADPH + H+ (R04725, EC 1.3.1.10). Catalysed by enoyl-[acyl-carrier protein] reductase I: fabI.
Step 21: Dodecanoyl-[acyl-carrier protein] + Malonyl-[acyl-carrier protein] <=> 3-Oxotetradecanoyl-[acp]. Dodecanoyl-[acyl-carrier protein] + Malonyl-[acyl-carrier protein] <=> 3-Oxotetradecanoyl-[acp] + CO2 + Acyl-carrier protein (R04726, EC 2.3.1.179, 2.3.1.41). Catalysed by 3-oxoacyl-[acyl-carrier-protein] synthase I: fabB; 3-oxoacyl-[acyl-carrier-protein] synthase II: NIK97_01990, NIK97_01995, fabF.
Step 22: 3-Oxotetradecanoyl-[acp] <=> (3R)-3-Hydroxytetradecanoyl-[acyl-carrier protein]. (3R)-3-Hydroxytetradecanoyl-[acyl-carrier protein] + NADP+ <=> 3-Oxotetradecanoyl-[acp] + NADPH + H+ (R04566, EC 1.1.1.100). Catalysed by 3-oxoacyl-[acyl-carrier protein] reductase: NIK97_02495, NIK97_03180, NIK97_06620, NIK97_08605, fabG, NIK97_19310.
Step 23: (3R)-3-Hydroxytetradecanoyl-[acyl-carrier protein] <=> trans-Tetradec-2-enoyl-[acp]. (3R)-3-Hydroxytetradecanoyl-[acyl-carrier protein] <=> trans-Tetradec-2-enoyl-[acp] + H2O (R04568, EC 4.2.1.59). Catalysed by 3-hydroxyacyl-[acyl-carrier protein] dehydratase / trans-2-decenoyl-[acyl-carrier protein] isomerase: fabA; 3-hydroxyacyl-[acyl-carrier-protein] dehydratase: fabZ.
Step 24: trans-Tetradec-2-enoyl-[acp] <=> Tetradecanoyl-[acp]. Tetradecanoyl-[acp] + NAD+ <=> trans-Tetradec-2-enoyl-[acp] + NADH + H+ (R04966, EC 1.3.1.9). Catalysed by enoyl-[acyl-carrier protein] reductase I: fabI. Alternatively: Tetradecanoyl-[acp] + NADP+ <=> trans-Tetradec-2-enoyl-[acp] + NADPH + H+ (R04967, EC 1.3.1.10). Catalysed by enoyl-[acyl-carrier protein] reductase I: fabI.
Step 25: Tetradecanoyl-[acp] + Malonyl-[acyl-carrier protein] <=> 3-Oxohexadecanoyl-[acp]. Tetradecanoyl-[acp] + Malonyl-[acyl-carrier protein] <=> 3-Oxohexadecanoyl-[acp] + CO2 + Acyl-carrier protein (R04968, EC 2.3.1.179, 2.3.1.41). Catalysed by 3-oxoacyl-[acyl-carrier-protein] synthase I: fabB; 3-oxoacyl-[acyl-carrier-protein] synthase II: NIK97_01990, NIK97_01995, fabF.
Step 26: 3-Oxohexadecanoyl-[acp] <=> (3R)-3-Hydroxypalmitoyl-[acyl-carrier protein]. (3R)-3-Hydroxypalmitoyl-[acyl-carrier protein] + NADP+ <=> 3-Oxohexadecanoyl-[acp] + NADPH + H+ (R04543, EC 1.1.1.100). Catalysed by 3-oxoacyl-[acyl-carrier protein] reductase: NIK97_02495, NIK97_03180, NIK97_06620, NIK97_08605, fabG, NIK97_19310.
Step 27: (3R)-3-Hydroxypalmitoyl-[acyl-carrier protein] <=> trans-Hexadec-2-enoyl-[acp]. (3R)-3-Hydroxypalmitoyl-[acyl-carrier protein] <=> trans-Hexadec-2-enoyl-[acp] + H2O (R04544, EC 4.2.1.59). Catalysed by 3-hydroxyacyl-[acyl-carrier protein] dehydratase / trans-2-decenoyl-[acyl-carrier protein] isomerase: fabA; 3-hydroxyacyl-[acyl-carrier-protein] dehydratase: fabZ.
Step 28: trans-Hexadec-2-enoyl-[acp] <=> Hexadecanoyl-[acp]. Hexadecanoyl-[acp] + NAD+ <=> trans-Hexadec-2-enoyl-[acp] + NADH + H+ (R04969, EC 1.3.1.9). Catalysed by enoyl-[acyl-carrier protein] reductase I: fabI. Alternatively: Hexadecanoyl-[acp] + NADP+ <=> trans-Hexadec-2-enoyl-[acp] + NADPH + H+ (R04970, EC 1.3.1.10). Catalysed by enoyl-[acyl-carrier protein] reductase I: fabI.

## Citrate cycle (TCA cycle, Krebs cycle) (module M00009, complete in this genome)
Step 1: Acetyl-CoA + Oxaloacetate <=> Citrate. Citrate + CoA <=> Acetyl-CoA + H2O + Oxaloacetate (R00351, EC 2.3.3.1). Catalysed by citrate synthase: NIK97_03170, NIK97_03175, gltA (NIK97_03485).
Step 2: Citrate <=> Isocitrate. Citrate <=> cis-Aconitate + H2O (R01325, EC 4.2.1.3). Catalysed by aconitate hydratase A / 2-methylisocitrate dehydratase: acnA (NIK97_09860). Then: Isocitrate <=> cis-Aconitate + H2O (R01900, EC 4.2.1.3). Catalysed by aconitate hydratase A / 2-methylisocitrate dehydratase: acnA. Alternatively: Citrate <=> Isocitrate (R01324, EC 4.2.1.3). Catalysed by aconitate hydratase A / 2-methylisocitrate dehydratase: acnA.
Step 3: Isocitrate <=> 2-Oxoglutarate. Isocitrate + NADP+ <=> Oxalosuccinate + NADPH + H+ (R01899, EC 1.1.1.42). Catalysed by isocitrate dehydrogenase: NIK97_03730. Then: Oxalosuccinate <=> 2-Oxoglutarate + CO2 (R00268, EC 1.1.1.42). Catalysed by isocitrate dehydrogenase: NIK97_03730. Alternatively: Isocitrate + NADP+ <=> 2-Oxoglutarate + CO2 + NADPH + H+ (R00267, EC 1.1.1.42). Catalysed by isocitrate dehydrogenase: NIK97_03730.
Step 4: 2-Oxoglutarate + Enzyme N6-(lipoyl)lysine => [Dihydrolipoyllysine-residue succinyltransferase] S-succinyldihydrolipoyllysine. 2-Oxoglutarate + Thiamin diphosphate <=> 3-Carboxy-1-hydroxypropyl-ThPP + CO2 (R00621, EC 1.2.4.2). Catalysed by 2-oxoglutarate dehydrogenase E1 component: NIK97_08430. Then: 3-Carboxy-1-hydroxypropyl-ThPP + Enzyme N6-(lipoyl)lysine <=> [Dihydrolipoyllysine-residue succinyltransferase] S-succinyldihydrolipoyllysine + Thiamin diphosphate (R03316, EC 1.2.4.2). Catalysed by 2-oxoglutarate dehydrogenase E1 component: NIK97_08430. Alternatively: 2-Oxoglutarate + Enzyme N6-(lipoyl)lysine <=> [Dihydrolipoyllysine-residue succinyltransferase] S-succinyldihydrolipoyllysine + CO2 (R01700, EC 1.2.4.2). Catalysed by 2-oxoglutarate dehydrogenase E1 component: NIK97_08430.
Step 5: [Dihydrolipoyllysine-residue succinyltransferase] S-succinyldihydrolipoyllysine => Succinyl-CoA + Enzyme N6-(dihydrolipoyl)lysine. Succinyl-CoA + Enzyme N6-(dihydrolipoyl)lysine <=> CoA + [Dihydrolipoyllysine-residue succinyltransferase] S-succinyldihydrolipoyllysine (R02570, EC 2.3.1.61). Catalysed by 2-oxoglutarate dehydrogenase E2 component (dihydrolipoamide succinyltransferase): odhB (NIK97_08425).
Step 6: Enzyme N6-(dihydrolipoyl)lysine <=> Enzyme N6-(lipoyl)lysine. Enzyme N6-(dihydrolipoyl)lysine + NAD+ <=> Enzyme N6-(lipoyl)lysine + NADH + H+ (R07618, EC 1.8.1.4). Catalysed by dihydrolipoyl dehydrogenase: lpdA (NIK97_03375), lpdA (NIK97_08405), lpdA (NIK97_12740).
Step 7: Succinyl-CoA <=> Succinate. ATP + Succinate + CoA <=> ADP + Orthophosphate + Succinyl-CoA (R00405, EC 6.2.1.5). Catalysed by succinyl-CoA synthetase alpha subunit: sucD (NIK97_08435); succinyl-CoA synthetase beta subunit: sucC (NIK97_08440). Alternatively: Succinyl-CoA + Acetate <=> Acetyl-CoA + Succinate (R10343, EC 2.8.3.18). Catalysed by succinyl-CoA:acetate CoA-transferase: NIK97_02965.
Step 8: Succinate <=> Fumarate. Quinone + Succinate <=> Hydroquinone + Fumarate (R02164, EC 1.3.5.1). Catalysed by succinate dehydrogenase flavoprotein subunit: sdhA (NIK97_08325); succinate dehydrogenase iron-sulfur subunit: NIK97_08320; succinate dehydrogenase cytochrome b subunit: sdhC (NIK97_08335); succinate dehydrogenase membrane anchor subunit: sdhD (NIK97_08330).
Step 9: Fumarate <=> (S)-Malate. (S)-Malate <=> Fumarate + H2O (R01082, EC 4.2.1.2). Catalysed by fumarate hydratase, class I: NIK97_02500; fumarate hydratase, class II: fumC (NIK97_14885).
Step 10: (S)-Malate <=> Oxaloacetate. (S)-Malate + NAD+ <=> Oxaloacetate + NADH + H+ (R00342, EC 1.1.1.37). Catalysed by malate dehydrogenase: mdh (NIK97_08445).

## Pentose phosphate pathway (Pentose phosphate cycle) (module M00004, complete in this genome)
Step 1: beta-D-Glucose 6-phosphate <=> D-Glucono-1,5-lactone 6-phosphate. beta-D-Glucose 6-phosphate + NADP+ <=> D-Glucono-1,5-lactone 6-phosphate + NADPH + H+ (R02736, EC 1.1.1.363, 1.1.1.49). Catalysed by glucose-6-phosphate 1-dehydrogenase: zwf (NIK97_19295). Alternatively: beta-D-Glucose 6-phosphate + NAD+ <=> D-Glucono-1,5-lactone 6-phosphate + NADH + H+ (R10907, EC 1.1.1.363). Catalysed by glucose-6-phosphate 1-dehydrogenase: zwf.
Step 2: D-Glucono-1,5-lactone 6-phosphate <=> 6-Phospho-D-gluconate. D-Glucono-1,5-lactone 6-phosphate + H2O <=> 6-Phospho-D-gluconate (R02035, EC 3.1.1.31). Catalysed by 6-phosphogluconolactonase: pgl (NIK97_19290).
Step 3: 6-Phospho-D-gluconate <=> D-Ribulose 5-phosphate. 6-Phospho-D-gluconate + NADP+ <=> D-Ribulose 5-phosphate + CO2 + NADPH + H+ (R01528, EC 1.1.1.44). Catalysed by 6-phosphogluconate dehydrogenase: gndA (NIK97_16770). Alternatively: 6-Phospho-D-gluconate + NAD+ <=> D-Ribulose 5-phosphate + CO2 + NADH + H+ (R10221, EC 1.1.1.343). Catalysed by 6-phosphogluconate dehydrogenase: gndA.
Step 4: D-Ribulose 5-phosphate <=> D-Xylulose 5-phosphate (R01529, EC 5.1.3.1). Catalysed by ribulose-phosphate 3-epimerase: rpe (NIK97_01975).
Step 5: From the product of step 3: D-Ribulose 5-phosphate <=> D-Ribose 5-phosphate. D-Ribose 5-phosphate <=> D-Ribulose 5-phosphate (R01056, EC 5.3.1.6). Catalysed by ribose 5-phosphate isomerase A: rpiA (NIK97_03225).
Step 6: D-Ribose 5-phosphate + D-Xylulose 5-phosphate <=> Sedoheptulose 7-phosphate + D-Glyceraldehyde 3-phosphate. Sedoheptulose 7-phosphate + D-Glyceraldehyde 3-phosphate <=> D-Ribose 5-phosphate + D-Xylulose 5-phosphate (R01641, EC 2.2.1.1). Catalysed by transketolase: tkt (NIK97_07220), tkt (NIK97_15400).
Step 7: Sedoheptulose 7-phosphate + D-Glyceraldehyde 3-phosphate <=> D-Erythrose 4-phosphate + D-Fructose 6-phosphate (R08575, EC 2.2.1.2). Catalysed by transaldolase: fsa (NIK97_07575).
Step 8: D-Erythrose 4-phosphate + D-Xylulose 5-phosphate <=> D-Fructose 6-phosphate + D-Glyceraldehyde 3-phosphate. D-Fructose 6-phosphate + D-Glyceraldehyde 3-phosphate <=> D-Erythrose 4-phosphate + D-Xylulose 5-phosphate (R01067, EC 2.2.1.1). Catalysed by transketolase: tkt.
Step 9: D-Fructose 6-phosphate <=> alpha-D-Glucose 6-phosphate. alpha-D-Glucose 6-phosphate <=> D-Fructose 6-phosphate (R13199, EC 5.3.1.9). Catalysed by glucose-6-phosphate isomerase: pgi (NIK97_10775).
Step 10: alpha-D-Glucose 6-phosphate <=> beta-D-Glucose 6-phosphate (R02739, EC 5.3.1.9). Catalysed by glucose-6-phosphate isomerase: pgi.

## Valine/isoleucine biosynthesis, pyruvate => valine / 2-oxobutanoate => isoleucine (module M00019, complete in this genome)
Step 1: Pyruvate <=> (S)-2-Acetolactate. (S)-2-Acetolactate + CO2 <=> 2 Pyruvate (R00226, EC 2.2.1.6). Catalysed by acetolactate synthase I/II/III large subunit: NIK97_04645, NIK97_06060; acetolactate synthase I/III small subunit: ilvN (NIK97_04640).
Step 2: (S)-2-Acetolactate <=> 3-Hydroxy-3-methyl-2-oxobutanoic acid (R05071, EC 1.1.1.86). Catalysed by ketol-acid reductoisomerase: ilvC (NIK97_04600).
Step 3: 3-Hydroxy-3-methyl-2-oxobutanoic acid => (R)-2,3-Dihydroxy-3-methylbutanoate. (R)-2,3-Dihydroxy-3-methylbutanoate + NADP+ <=> 3-Hydroxy-3-methyl-2-oxobutanoic acid + NADPH + H+ (R04440, EC 1.1.1.86). Catalysed by ketol-acid reductoisomerase: ilvC.
- Alternative to steps 2-3: (S)-2-Acetolactate => (R)-2,3-Dihydroxy-3-methylbutanoate. (R)-2,3-Dihydroxy-3-methylbutanoate + NADP+ <=> (S)-2-Acetolactate + NADPH + H+ (R04439, EC 1.1.1.86). Catalysed by ketol-acid reductoisomerase: ilvC.
Step 4: (R)-2,3-Dihydroxy-3-methylbutanoate <=> 3-Methyl-2-oxobutanoic acid. (R)-2,3-Dihydroxy-3-methylbutanoate <=> 3-Methyl-2-oxobutanoic acid + H2O (R04441, EC 4.2.1.9). Catalysed by dihydroxy-acid dehydratase: ilvD (NIK97_09895).
Step 5: 3-Methyl-2-oxobutanoic acid <=> L-Valine. L-Valine + 2-Oxoglutarate <=> 3-Methyl-2-oxobutanoic acid + L-Glutamate (R01214, EC 2.6.1.42). Catalysed by branched-chain amino acid aminotransferase: NIK97_05335, NIK97_20135.
Step 6: New starting compound: 2-Oxobutanoate <=> (S)-2-Aceto-2-hydroxybutanoate. Pyruvate + 2-Oxobutanoate <=> (S)-2-Aceto-2-hydroxybutanoate + CO2 (R08648, EC 2.2.1.6). Catalysed by acetolactate synthase I/II/III large subunit: NIK97_04645, NIK97_06060; acetolactate synthase I/III small subunit: ilvN.
Step 7: (S)-2-Aceto-2-hydroxybutanoate <=> (R)-3-Hydroxy-3-methyl-2-oxopentanoate (R05069, EC 1.1.1.86). Catalysed by ketol-acid reductoisomerase: ilvC.
Step 8: (R)-3-Hydroxy-3-methyl-2-oxopentanoate => (R)-2,3-Dihydroxy-3-methylpentanoate. (R)-2,3-Dihydroxy-3-methylpentanoate + NADP+ <=> (R)-3-Hydroxy-3-methyl-2-oxopentanoate + NADPH + H+ (R05068, EC 1.1.1.86). Catalysed by ketol-acid reductoisomerase: ilvC.
Step 9: (R)-2,3-Dihydroxy-3-methylpentanoate <=> (S)-3-Methyl-2-oxopentanoic acid. (R)-2,3-Dihydroxy-3-methylpentanoate <=> (S)-3-Methyl-2-oxopentanoic acid + H2O (R05070, EC 4.2.1.9). Catalysed by dihydroxy-acid dehydratase: ilvD.
Step 10: (S)-3-Methyl-2-oxopentanoic acid <=> L-Isoleucine. L-Isoleucine + 2-Oxoglutarate <=> (S)-3-Methyl-2-oxopentanoic acid + L-Glutamate (R02199, EC 2.6.1.42). Catalysed by branched-chain amino acid aminotransferase: NIK97_05335, NIK97_20135.

## De novo purine biosynthesis, PRPP + glutamine => IMP (module M00048, complete in this genome)
Step 1: 5-Phospho-alpha-D-ribose 1-diphosphate + L-Glutamine <=> 5-Phosphoribosylamine. 5-Phosphoribosylamine + Diphosphate + L-Glutamate <=> L-Glutamine + 5-Phospho-alpha-D-ribose 1-diphosphate + H2O (R01072, EC 2.4.2.14). Catalysed by amidophosphoribosyltransferase: purF (NIK97_11725).
Step 2: 5-Phosphoribosylamine <=> 5'-Phosphoribosylglycinamide. ATP + 5-Phosphoribosylamine + Glycine <=> ADP + Orthophosphate + 5'-Phosphoribosylglycinamide (R04144, EC 6.3.4.13). Catalysed by phosphoribosylamine---glycine ligase: purD (NIK97_11580).
Step 3: 5'-Phosphoribosylglycinamide <=> 5'-Phosphoribosyl-N-formylglycinamide. 10-Formyltetrahydrofolate + 5'-Phosphoribosylglycinamide <=> Tetrahydrofolate + 5'-Phosphoribosyl-N-formylglycinamide (R04325, EC 2.1.2.2). Catalysed by phosphoribosylglycinamide formyltransferase 1: purN (NIK97_01055).
Step 4: 5'-Phosphoribosyl-N-formylglycinamide <=> 2-(Formamido)-N1-(5'-phosphoribosyl)acetamidine. ATP + 5'-Phosphoribosyl-N-formylglycinamide + L-Glutamine + H2O <=> ADP + Orthophosphate + 2-(Formamido)-N1-(5'-phosphoribosyl)acetamidine + L-Glutamate (R04463, EC 6.3.5.3). Catalysed by phosphoribosylformylglycinamidine synthase subunit PurS: purS (NIK97_01940); phosphoribosylformylglycinamidine synthase subunit PurQ / glutaminase: purQ (NIK97_01935); phosphoribosylformylglycinamidine synthase subunit PurL: purL (NIK97_01910).
Step 5: 2-(Formamido)-N1-(5'-phosphoribosyl)acetamidine <=> Aminoimidazole ribotide. ATP + 2-(Formamido)-N1-(5'-phosphoribosyl)acetamidine <=> ADP + Orthophosphate + Aminoimidazole ribotide (R04208, EC 6.3.3.1). Catalysed by phosphoribosylformylglycinamidine cyclo-ligase: purM (NIK97_01060).
Step 6: Aminoimidazole ribotide <=> 5-Carboxyamino-1-(5-phospho-D-ribosyl)imidazole. ATP + Aminoimidazole ribotide + HCO3- <=> ADP + Orthophosphate + 5-Carboxyamino-1-(5-phospho-D-ribosyl)imidazole (R07404, EC 6.3.4.18). Catalysed by 5-(carboxyamino)imidazole ribonucleotide synthase: NIK97_07310.
Step 7: 5-Carboxyamino-1-(5-phospho-D-ribosyl)imidazole <=> 1-(5-Phospho-D-ribosyl)-5-amino-4-imidazolecarboxylate (R07405, EC 5.4.99.18). Catalysed by 5-(carboxyamino)imidazole ribonucleotide mutase: purE (NIK97_07305).
Step 8: 1-(5-Phospho-D-ribosyl)-5-amino-4-imidazolecarboxylate <=> 1-(5'-Phosphoribosyl)-5-amino-4-(N-succinocarboxamide)-imidazole. ATP + 1-(5-Phospho-D-ribosyl)-5-amino-4-imidazolecarboxylate + L-Aspartate <=> ADP + Orthophosphate + 1-(5'-Phosphoribosyl)-5-amino-4-(N-succinocarboxamide)-imidazole (R04591, EC 6.3.2.6). Catalysed by phosphoribosylaminoimidazole-succinocarboxamide synthase: NIK97_01945.
Step 9: 1-(5'-Phosphoribosyl)-5-amino-4-(N-succinocarboxamide)-imidazole <=> 1-(5'-Phosphoribosyl)-5-amino-4-imidazolecarboxamide. 1-(5'-Phosphoribosyl)-5-amino-4-(N-succinocarboxamide)-imidazole <=> Fumarate + 1-(5'-Phosphoribosyl)-5-amino-4-imidazolecarboxamide (R04559, EC 4.3.2.2). Catalysed by adenylosuccinate lyase: purB (NIK97_01970).
Step 10: 1-(5'-Phosphoribosyl)-5-amino-4-imidazolecarboxamide <=> 1-(5'-Phosphoribosyl)-5-formamido-4-imidazolecarboxamide. 10-Formyltetrahydrofolate + 1-(5'-Phosphoribosyl)-5-amino-4-imidazolecarboxamide <=> Tetrahydrofolate + 1-(5'-Phosphoribosyl)-5-formamido-4-imidazolecarboxamide (R04560, EC 2.1.2.3). Catalysed by phosphoribosylaminoimidazolecarboxamide formyltransferase / IMP cyclohydrolase: purH (NIK97_07630).
Step 11: 1-(5'-Phosphoribosyl)-5-formamido-4-imidazolecarboxamide <=> IMP. IMP + H2O <=> 1-(5'-Phosphoribosyl)-5-formamido-4-imidazolecarboxamide (R01127, EC 3.5.4.10). Catalysed by phosphoribosylaminoimidazolecarboxamide formyltransferase / IMP cyclohydrolase: purH.

## Histidine biosynthesis, PRPP => histidine (module M00026, complete in this genome)
Step 1: 5-Phospho-alpha-D-ribose 1-diphosphate <=> 1-(5-Phospho-D-ribosyl)-ATP. 1-(5-Phospho-D-ribosyl)-ATP + Diphosphate <=> ATP + 5-Phospho-alpha-D-ribose 1-diphosphate (R01071, EC 2.4.2.17). Catalysed by ATP phosphoribosyltransferase: hisG (NIK97_14895); ATP phosphoribosyltransferase regulatory subunit: NIK97_14900.
Step 2: 1-(5-Phospho-D-ribosyl)-ATP <=> Phosphoribosyl-AMP. 1-(5-Phospho-D-ribosyl)-ATP + H2O <=> Phosphoribosyl-AMP + Diphosphate (R04035, EC 3.6.1.31). Catalysed by phosphoribosyl-ATP pyrophosphohydrolase: NIK97_08795.
Step 3: Phosphoribosyl-AMP <=> 5-(5-Phospho-D-ribosylaminoformimino)-1-(5-phosphoribosyl)-imidazole-4-carboxamide. Phosphoribosyl-AMP + H2O <=> 5-(5-Phospho-D-ribosylaminoformimino)-1-(5-phosphoribosyl)-imidazole-4-carboxamide (R04037, EC 3.5.4.19). Catalysed by phosphoribosyl-AMP cyclohydrolase: hisI (NIK97_02890).
Step 4: 5-(5-Phospho-D-ribosylaminoformimino)-1-(5-phosphoribosyl)-imidazole-4-carboxamide <=> N-(5'-Phospho-D-1'-ribulosylformimino)-5-amino-1-(5''-phospho-D-ribosyl)-4-imidazolecarboxamide (R04640, EC 5.3.1.16). Catalysed by phosphoribosylformimino-5-aminoimidazole carboxamide ribotide isomerase: hisA (NIK97_08785).
Step 5: N-(5'-Phospho-D-1'-ribulosylformimino)-5-amino-1-(5''-phospho-D-ribosyl)-4-imidazolecarboxamide <=> D-erythro-1-(Imidazol-4-yl)glycerol 3-phosphate. N-(5'-Phospho-D-1'-ribulosylformimino)-5-amino-1-(5''-phospho-D-ribosyl)-4-imidazolecarboxamide + L-Glutamine <=> D-erythro-1-(Imidazol-4-yl)glycerol 3-phosphate + 1-(5'-Phosphoribosyl)-5-amino-4-imidazolecarboxamide + L-Glutamate (R04558, EC 4.3.2.10). Catalysed by imidazole glycerol-phosphate synthase subunit HisF: hisF (NIK97_08790); imidazole glycerol-phosphate synthase subunit HisH: hisH (NIK97_08780).
Step 6: D-erythro-1-(Imidazol-4-yl)glycerol 3-phosphate <=> 3-(Imidazol-4-yl)-2-oxopropyl phosphate. D-erythro-1-(Imidazol-4-yl)glycerol 3-phosphate <=> 3-(Imidazol-4-yl)-2-oxopropyl phosphate + H2O (R03457, EC 4.2.1.19). Catalysed by imidazoleglycerol-phosphate dehydratase: hisB (NIK97_08770).
Step 7: 3-(Imidazol-4-yl)-2-oxopropyl phosphate <=> L-Histidinol phosphate. L-Histidinol phosphate + 2-Oxoglutarate <=> 3-(Imidazol-4-yl)-2-oxopropyl phosphate + L-Glutamate (R03243, EC 2.6.1.9). Catalysed by histidinol-phosphate aminotransferase: NIK97_00695, hisC (NIK97_08130).
Step 8: L-Histidinol phosphate <=> L-Histidinol. L-Histidinol phosphate + H2O <=> L-Histidinol + Orthophosphate (R03013, EC 3.1.3.15). Catalysed by histidinol-phosphatase: hisN (NIK97_16525).
Step 9: L-Histidinol <=> L-Histidinal. L-Histidinol + NAD+ <=> L-Histidinal + NADH + H+ (R03012, EC 1.1.1.23). Catalysed by histidinol dehydrogenase: hisD (NIK97_10625), hisD (NIK97_12890).
Step 10: L-Histidinal <=> L-Histidine. L-Histidinal + H2O + NAD+ <=> L-Histidine + NADH + H+ (R01163, EC 1.1.1.23). Catalysed by histidinol dehydrogenase: hisD.

## Lysine biosynthesis, succinyl-DAP pathway, aspartate => lysine (module M00016, complete in this genome)
Step 1: L-Aspartate <=> 4-Phospho-L-aspartate. ATP + L-Aspartate <=> ADP + 4-Phospho-L-aspartate (R00480, EC 2.7.2.4). Catalysed by aspartate kinase: NIK97_07920.
Step 2: 4-Phospho-L-aspartate <=> L-Aspartate 4-semialdehyde. L-Aspartate 4-semialdehyde + Orthophosphate + NADP+ <=> 4-Phospho-L-aspartate + NADPH + H+ (R02291, EC 1.2.1.11). Catalysed by aspartate-semialdehyde dehydrogenase: NIK97_14340.
Step 3: L-Aspartate 4-semialdehyde <=> (2S,4S)-4-Hydroxy-2,3,4,5-tetrahydrodipicolinate. L-Aspartate 4-semialdehyde + Pyruvate <=> (2S,4S)-4-Hydroxy-2,3,4,5-tetrahydrodipicolinate + H2O (R10147, EC 4.3.3.7). Catalysed by 4-hydroxy-tetrahydrodipicolinate synthase: dapA (NIK97_00735), NIK97_10725, NIK97_14145, NIK97_18345.
Step 4: (2S,4S)-4-Hydroxy-2,3,4,5-tetrahydrodipicolinate <=> 2,3,4,5-Tetrahydrodipicolinate. 2,3,4,5-Tetrahydrodipicolinate + NAD+ + H2O <=> (2S,4S)-4-Hydroxy-2,3,4,5-tetrahydrodipicolinate + NADH + H+ (R04198, EC 1.17.1.8). Catalysed by 4-hydroxy-tetrahydrodipicolinate reductase: dapB (NIK97_06445). Alternatively: 2,3,4,5-Tetrahydrodipicolinate + NADP+ + H2O <=> (2S,4S)-4-Hydroxy-2,3,4,5-tetrahydrodipicolinate + NADPH + H+ (R04199, EC 1.17.1.8). Catalysed by 4-hydroxy-tetrahydrodipicolinate reductase: dapB.
Step 5: 2,3,4,5-Tetrahydrodipicolinate <=> N-Succinyl-2-L-amino-6-oxoheptanedioate. Succinyl-CoA + 2,3,4,5-Tetrahydrodipicolinate + H2O <=> CoA + N-Succinyl-2-L-amino-6-oxoheptanedioate (R04365, EC 2.3.1.117). Catalysed by 2,3,4,5-tetrahydropyridine-2,6-dicarboxylate N-succinyltransferase: dapD (NIK97_06330).
Step 6: N-Succinyl-2-L-amino-6-oxoheptanedioate <=> N-Succinyl-LL-2,6-diaminoheptanedioate. N-Succinyl-LL-2,6-diaminoheptanedioate + 2-Oxoglutarate <=> N-Succinyl-2-L-amino-6-oxoheptanedioate + L-Glutamate (R04475, EC 2.6.1.17). Catalysed by acetylornithine/N-succinyldiaminopimelate aminotransferase: NIK97_10890.
Step 7: N-Succinyl-LL-2,6-diaminoheptanedioate <=> LL-2,6-Diaminoheptanedioate. N-Succinyl-LL-2,6-diaminoheptanedioate + H2O <=> Succinate + LL-2,6-Diaminoheptanedioate (R02734, EC 3.5.1.18). Catalysed by succinyl-diaminopimelate desuccinylase: dapE (NIK97_06350).
Step 8: LL-2,6-Diaminoheptanedioate <=> meso-2,6-Diaminoheptanedioate (R02735, EC 5.1.1.7). Catalysed by diaminopimelate epimerase: dapF (NIK97_08460).
Step 9: meso-2,6-Diaminoheptanedioate <=> L-Lysine. meso-2,6-Diaminoheptanedioate <=> L-Lysine + CO2 (R00451, EC 4.1.1.20). Catalysed by diaminopimelate decarboxylase: lysA (NIK97_08110).

## Leucine degradation, leucine => acetoacetate + acetyl-CoA (module M00036, complete in this genome)
Step 1: L-Leucine <=> 4-Methyl-2-oxopentanoate. L-Leucine + 2-Oxoglutarate <=> 4-Methyl-2-oxopentanoate + L-Glutamate (R01090, EC 2.6.1.42). Catalysed by branched-chain amino acid aminotransferase: NIK97_05335, NIK97_20135.
Step 2: 4-Methyl-2-oxopentanoate + Enzyme N6-(lipoyl)lysine => [Dihydrolipoyllysine-residue (2-methylpropanoyl)transferase] S-(3-methylbutanoyl)dihydrolipoyllysine. 4-Methyl-2-oxopentanoate + Thiamin diphosphate <=> 3-Methyl-1-hydroxybutyl-ThPP + CO2 (R07601, EC 1.2.4.4). Catalysed by 2-oxoisovalerate dehydrogenase E1 component subunit alpha: NIK97_12725; 2-oxoisovalerate dehydrogenase E1 component subunit beta: NIK97_12730. Then: 3-Methyl-1-hydroxybutyl-ThPP + Enzyme N6-(lipoyl)lysine <=> [Dihydrolipoyllysine-residue (2-methylpropanoyl)transferase] S-(3-methylbutanoyl)dihydrolipoyllysine + Thiamin diphosphate (R07602, EC 1.2.4.4). Catalysed by 2-oxoisovalerate dehydrogenase E1 component subunit alpha: NIK97_12725; 2-oxoisovalerate dehydrogenase E1 component subunit beta: NIK97_12730.
